AGORA2 Pediococcus acidilactici MA18 5M: Glycine, serine, alanine, and threonine metabolism
Organism: Pediococcus acidilactici MA18 5M
5 reactions and 8 genes.
Reactions are grouped by the subsystem they have in other AGORA2 strains.

1. choline dehydrogenase, EC 1.1.1.-, 1.1.1.1
   Choline + NAD+ -> betaine aldehyde + H+ + NADH  (cytoplasm)
   Genes: KIW_RS02475 or KIW_RS03180 or KIW_RS07770 or WP_002831697.1

2. glycine cleavage complex, EC 2.1.2.10
   S-Aminomethyldihydrolipoylprotein + 5,6,7,8-Tetrahydrofolate -> Dihydrolipolprotein + 5,10-Methylenetetrahydrofolate + Ammonium  (cytoplasm)
   Genes: WP_002831735.1 or KIW_RS04870

3. Glycine Hydroxymethyltransferase, Reversible, EC 2.1.2.1
   L-serine + 5,6,7,8-Tetrahydrofolate <-> Glycine + H2O + 5,10-Methylenetetrahydrofolate  (cytoplasm)
   Genes: 1080365.4.1331.peg

4. L-Threonine Deaminase, EC 4.3.1.19
   L-threonine -> 2-Oxobutanoate + Ammonium  (cytoplasm)
   Genes: 1080365.4.134_2.peg

5. 2-Oxobutanoate Dehydrogenase, Cytosolic
   2-Oxobutanoate + CoA + NAD+ -> CO2 + NADH + Propanoyl-CoA  (cytoplasm)